v4.1.2 (Halion1/dFBA-Y.lipo): Cysteine and methionine metabolism
Organism: Yarrowia lipolytica
52 reactions and 35 genes.

- 5-(methylsulfanyl)-2,3-dioxopentyl phosphate + 3 H2O → 4-methylthio-2-oxobutanoate + formate + 6 H+ + phosphate in the cytoplasm. 2,3-diketo-5-methylthio-1-phosphopentane degradation reaction (EC 1.13.11.54, 3.1.3.77), encoded by YALI0D16797g and YALI0A14498g. PMID 14506228. Reaction included due to orthology with S. cerevisiae gene, added by getModelFromHomology
- (2S)-2-isopropyl-3-oxosuccinate + H+ → 4-methyl-2-oxopentanoate + CO2 in the cytoplasm. 2-oxo-4-methyl-3-carboxypentanoate decarboxylation (EC 2.6.1.42), encoded by YALI0F19910g. KEGG R01652. Reaction included due to orthology and bidirectional BLAST with S. cerevisiae gene, added by getModelFromHomology
- 2-oxoglutarate + L-leucine ⇌ 4-methyl-2-oxopentanoate + L-glutamate in the cytoplasm. leucine transaminase (EC 2.6.1.42), encoded by YALI0F19910g. PMID 9748245. KEGG R01090. Reaction included due to orthology and bidirectional BLAST with S. cerevisiae gene, added by getModelFromHomology
- 2-oxoadipic acid + L-glutamate ⇌ 2-oxoglutarate + L-2-aminoadipate in the cytoplasm. 2-aminoadipate transaminase (EC 2.6.1.39, 2.6.1.57, 2.6.1.7), encoded by YALI0E08360g or YALI0E20977g or YALI0E28787g. PMID 10714900, 19342587. KEGG R01939. Reaction included due to orthology and bidirectional BLAST with S. cerevisiae gene, added by getModelFromHomology
- 2-oxoglutarate + L-aspartate ⇌ L-glutamate + oxaloacetate in the cytoplasm. aspartate transaminase (EC 2.6.1.1), encoded by YALI0B02178g or YALI0F29337g. PMID 1859361. KEGG R00355. Reaction included due to bidirectional BLAST with S. cerevisiae gene, added by getModelFromHomology
- ATP + L-cysteine + L-glutamate → ADP + H+ + L-gamma-glutamyl-L-cysteine + phosphate in the cytoplasm. gamma-glutamylcysteine synthetase (EC 6.3.2.2), encoded by YALI0E30129g. KEGG R00894. Reaction included due to orthology and bidirectional BLAST with S. cerevisiae gene, added by getModelFromHomology
- ATP + L-gamma-glutamyl-L-cysteine + L-glycine → ADP + glutathione + H+ + phosphate in the cytoplasm. glutathione synthetase (EC 6.3.2.3), encoded by YALI0C17831g. KEGG R00497. Reaction included due to orthology and bidirectional BLAST with S. cerevisiae gene, added by getModelFromHomology
- 2-oxoglutarate + L-isoleucine ⇌ (S)-3-methyl-2-oxopentanoate + L-glutamate in the cytoplasm. isoleucine transaminase (EC 2.6.1.42), encoded by YALI0F19910g. PMID 8798704. KEGG R02199. Reaction included due to orthology and bidirectional BLAST with S. cerevisiae gene, added by getModelFromHomology
- 2-oxoglutarate + L-phenylalanine ⇌ keto-phenylpyruvate + L-glutamate in the cytoplasm. phenylalanine transaminase (EC 2.6.1.39, 2.6.1.57), encoded by YALI0E20977g. PMID 9491082, 9491083. KEGG R00694. Reaction included due to orthology and bidirectional BLAST with S. cerevisiae gene, added by getModelFromHomology
- 3-(4-hydroxyphenyl)pyruvate + L-glutamate ⇌ 2-oxoglutarate + L-tyrosine in the cytoplasm. tyrosine transaminase (EC 2.6.1.39, 2.6.1.57), encoded by YALI0E20977g. PMID 9491082, 9491083. KEGG R00734. Reaction included due to orthology and bidirectional BLAST with S. cerevisiae gene, added by getModelFromHomology
- 2-oxoglutarate + erythro-4-hydroxy-L-glutamic acid → L-glutamate + 4-hydroxy-2-oxoglutarate in the cytoplasm. L-erythro-4-hydroxyglutamate:2-oxoglutarate aminotransferase (EC 2.6.1.1), encoded by YALI0B02178g or YALI0F29337g. Reaction included due to bidirectional BLAST with S. cerevisiae gene, added by getModelFromHomology
- 2-oxoglutarate + L-valine ⇌ 3-methyl-2-oxobutanoate + L-glutamate in the cytoplasm. valine transaminase (EC 2.6.1.42), encoded by YALI0F19910g. PMID 9748245. KEGG R01214. Reaction included due to orthology and bidirectional BLAST with S. cerevisiae gene, added by getModelFromHomology
- 2-oxoglutarate + L-tryptophan → indole-3-pyruvate + L-glutamate in the cytoplasm. tryptophan transaminase (EC 2.6.1.39, 2.6.1.57), encoded by YALI0E20977g. PMID 9491082, 9491083. KEGG R00684. Reaction included due to orthology and bidirectional BLAST with S. cerevisiae gene, added by getModelFromHomology
- (S)-malate + NAD ⇌ H+ + NADH + oxaloacetate in the cytoplasm. malate dehydrogenase, cytoplasmic (EC 1.1.1.37), encoded by YALI0E14190g. PMID 11914276. KEGG R00342. Reaction included due to bidirectional BLAST with S. cerevisiae gene, added by getModelFromHomology
- (2S)-2-isopropyl-3-oxosuccinate + H+ → 4-methyl-2-oxopentanoate + CO2 in the mitochondrion. 2-oxo-4-methyl-3-carboxypentanoate decarboxylation (EC 2.6.1.42), encoded by YALI0D01265g. KEGG R01652. Reaction included due to orthology and bidirectional BLAST with S. cerevisiae gene, added by getModelFromHomology
- 2-oxoglutarate + L-leucine ⇌ 4-methyl-2-oxopentanoate + L-glutamate in the mitochondrion. leucine transaminase (EC 2.6.1.42), encoded by YALI0D01265g. PMID 8798704. KEGG R01090. Reaction included due to orthology and bidirectional BLAST with S. cerevisiae gene, added by getModelFromHomology
- L-glutamate + oxaloacetate → 2-oxoglutarate + L-aspartate in the mitochondrion. aspartate transaminase (EC 2.6.1.1), encoded by YALI0B02178g or YALI0F29337g. PMID 1482685. KEGG R00355. Reaction included due to orthology with S. cerevisiae gene
- 2-oxoglutarate + L-isoleucine ⇌ (S)-3-methyl-2-oxopentanoate + L-glutamate in the mitochondrion. isoleucine transaminase (EC 2.6.1.42), encoded by YALI0D01265g. PMID 8798704. KEGG R02199. Reaction included due to orthology and bidirectional BLAST with S. cerevisiae gene, added by getModelFromHomology
- 2-oxoglutarate + L-valine ⇌ 3-methyl-2-oxobutanoate + L-glutamate in the mitochondrion. valine transaminase, mitochondiral (EC 2.6.1.42), encoded by YALI0D01265g. PMID 9748245. KEGG R01214. Reaction included due to orthology and bidirectional BLAST with S. cerevisiae gene, added by getModelFromHomology
- 2-oxoglutarate + erythro-4-hydroxy-L-glutamic acid → L-glutamate + 4-hydroxy-2-oxoglutarate in the mitochondrion. L-erythro-4-hydroxyglutamate:2-oxoglutarate aminotransferase (EC 2.6.1.1), encoded by YALI0B02178g or YALI0F29337g. Reaction included due to orthology with S. cerevisiae gene
- ATP + L-aspartate → 4-phospho-L-aspartate + ADP in the cytoplasm. aspartate kinase (EC 2.7.2.4), encoded by YALI0D11704g. PMID 9315655. KEGG R00480. Reaction included due to orthology and bidirectional BLAST with S. cerevisiae gene, added by getModelFromHomology
- 4-phospho-L-aspartate + H+ + NADPH → L-aspartate 4-semialdehyde + NADP(+) + phosphate in the cytoplasm. aspartate-semialdehyde dehydrogenase (EC 1.2.1.11), encoded by YALI0D13596g. PMID 2570346. KEGG R02291. Reaction included due to orthology and bidirectional BLAST with S. cerevisiae gene, added by getModelFromHomology
- H+ + L-aspartate 4-semialdehyde + NADH → L-homoserine + NAD in the cytoplasm. homoserine dehydrogenase (NADH) (EC 1.1.1.3), encoded by YALI0D01089g. PMID 8500624, 11341914. KEGG R01775. Reaction included due to orthology and bidirectional BLAST with S. cerevisiae gene, added by getModelFromHomology
- acetyl-CoA + L-homoserine → CoA + O-acetyl-L-homoserine in the cytoplasm. homoserine O-trans-acetylase (EC 2.3.1.31), encoded by YALI0E00836g. PMID 16232856. KEGG R01776. Reaction included due to orthology and bidirectional BLAST with S. cerevisiae gene, added by getModelFromHomology
- L-cysteine + O-acetyl-L-homoserine → acetate + H+ + L-cystathionine in the cytoplasm. cystathionine gamma-synthase (EC 2.5.1.48), encoded by YALI0D17402g. PMID 10821189. KEGG R03217. Reaction included due to orthology and bidirectional BLAST with S. cerevisiae gene, added by getModelFromHomology
- H2O + L-cystathionine → ammonium + L-homocysteine + pyruvate in the cytoplasm. cystathionine b-lyase (EC 4.4.1.8), encoded by YALI0D00605g. PMID 10922376. Reaction included due to orthology and bidirectional BLAST with S. cerevisiae gene, added by getModelFromHomology
- 5-methyltetrahydropteroyltri-L-glutamic acid + L-homocysteine → L-methionine + tetrahydropteroyltri-L-glutamic acid in the cytoplasm. 5-methyltetrahydropteroyltriglutamate-homocysteine S-methyltransferase (EC 2.1.1.14), encoded by YALI0E12683g. PMID 3542720. KEGG R04405. Reaction included due to orthology and bidirectional BLAST with S. cerevisiae gene, added by getModelFromHomology
- ATP + H2O + L-methionine → diphosphate + phosphate + S-adenosyl-L-methionine in the cytoplasm. methionine adenosyltransferase (EC 2.5.1.6), encoded by YALI0B14509g. PMID 194884. KEGG R00177. Reaction included due to orthology and bidirectional BLAST with S. cerevisiae gene, added by getModelFromHomology
- H+ + S-adenosyl-L-methionine → CO2 + S-adenosylmethioninamine in the cytoplasm. adenosylmethionine decarboxylase (EC 4.1.1.50), encoded by YALI0E20361g. PMID 3087344. KEGG R00178. Reaction included due to orthology with S. cerevisiae gene, added by getModelFromHomology
- putrescine + S-adenosylmethioninamine → 5'-S-methyl-5'-thioadenosine + H+ + spermidine in the cytoplasm. spermidine synthase (EC 2.5.1.16), encoded by YALI0E04763g or YALI0E33143g. KEGG R01920.
- 5'-S-methyl-5'-thioadenosine + phosphate → adenine + S-methyl-5-thio-alpha-D-ribose 1-phosphate in the cytoplasm. 5'-methylthioadenosine phosphorylase (EC 2.4.2.28), encoded by YALI0B13420g. PMID 14506228. KEGG R01402. Reaction included due to orthology and bidirectional BLAST with S. cerevisiae gene, added by getModelFromHomology
- S-adenosylmethioninamine + spermidine → 5'-S-methyl-5'-thioadenosine + H+ + spermine in the cytoplasm. spermine synthase (EC 2.5.1.22), encoded by YALI0E04763g or YALI0E33143g. KEGG R02869.
- L-homocysteine + S-adenosyl-L-methionine → H+ + L-methionine + S-adenosyl-L-homocysteine in the cytoplasm. homocysteine S-methyltransferase (EC 2.1.1.10), encoded by YALI0F25641g. PMID 11013242. KEGG R00650. Reaction included due to orthology with S. cerevisiae gene, added by getModelFromHomology
- H2O + S-adenosyl-L-homocysteine → adenosine + L-homocysteine in the cytoplasm. adenosylhomocysteinase (EC 3.3.1.1), encoded by YALI0F11759g. PMID 15556636. KEGG R00192. Reaction included due to orthology and bidirectional BLAST with S. cerevisiae gene, added by getModelFromHomology
- L-homocysteine + L-serine → H2O + L-cystathionine in the cytoplasm. cystathionine beta-synthase (EC 4.2.1.22), encoded by YALI0E09108g. PMID 10766767. KEGG R01290. Reaction included due to orthology and bidirectional BLAST with S. cerevisiae gene, added by getModelFromHomology
- H2O + L-cystathionine → 2-oxobutanoate + ammonium + L-cysteine in the cytoplasm. cystathionine g-lyase (EC 4.4.1.1), encoded by YALI0D00605g or YALI0F05874g. PMID 1577698.
- L-cysteine + O-succinyl-L-homoserine ⇌ H+ + L-cystathionine + succinate in the cytoplasm. O-succinylhomoserine lyase (L-cysteine) (EC 4.4.1.1), encoded by YALI0D00605g or YALI0F05874g. PMID 8511969. KEGG R03260.
- 5-methyltetrahydrofolate + L-homocysteine → H+ + L-methionine + THF in the cytoplasm. methionine synthase (EC 2.1.1.14), encoded by YALI0E12683g. PMID 16083849. KEGG R00946. Reaction included due to orthology and bidirectional BLAST with S. cerevisiae gene, added by getModelFromHomology
- methanethiol + O-acetyl-L-homoserine → acetate + H+ + L-methionine in the cytoplasm. O-acetylhomoserine (thiol)-lyase (EC 2.5.1.47, 2.5.1.49), encoded by YALI0D25168g. PMID 15042590. KEGG R00651. Reaction included due to orthology and bidirectional BLAST with S. cerevisiae gene, added by getModelFromHomology
- hydrogen sulfide + O-acetyl-L-homoserine → acetate + H+ + L-homocysteine in the cytoplasm. O-acetylhomoserine (thiol)-lyase (EC 2.5.1.47, 2.5.1.49), encoded by YALI0D25168g. PMID 15042590. KEGG R01287. Reaction included due to orthology and bidirectional BLAST with S. cerevisiae gene, added by getModelFromHomology
- H+ + L-aspartate 4-semialdehyde + NADPH → L-homoserine + NADP(+) in the cytoplasm. homoserine dehydrogenase (NADP) (EC 1.1.1.3), encoded by YALI0D01089g. PMID 8500624. KEGG R01775. Reaction included due to orthology and bidirectional BLAST with S. cerevisiae gene, added by getModelFromHomology
- hydrogen sulfide + O-acetyl-L-serine → acetate + H+ + L-cysteine in the cytoplasm. cysteine synthase (EC 2.5.1.47, 2.5.1.49), encoded by YALI0D25168g. PMID 21623372, 7765825. KEGG R00897. Reaction included due to orthology and bidirectional BLAST with S. cerevisiae gene, added by getModelFromHomology
- L-serine → ammonium + pyruvate in the cytoplasm. L-serine deaminase (EC 4.3.1.17, 4.3.1.19), encoded by YALI0E10307g. PMID 2194168. Reaction included due to bidirectional BLAST with S. cerevisiae gene, added by getModelFromHomology
- L-threonine → 2-oxobutanoate + ammonium in the cytoplasm. L-threonine deaminase (EC 4.3.1.17, 4.3.1.19), encoded by YALI0E10307g. PMID 1628804. Reaction included due to bidirectional BLAST with S. cerevisiae gene, added by getModelFromHomology
- (S)-malate + NAD ⇌ H+ + NADH + oxaloacetate in the mitochondrion. malate dehydrogenase (EC 1.1.1.37), encoded by YALI0D16753g or YALI0E14190g. PMID 9175438. KEGG R00342.
- (S)-malate + NAD ⇌ H+ + NADH + oxaloacetate in the peroxisome. malate dehydrogenase, peroxisomal (EC 1.1.1.37), encoded by YALI0D16753g or YALI0E14190g. PMID 9175438. KEGG R00342. Reaction included due to bidirectional BLAST with S. cerevisiae gene, added by getModelFromHomology
- 2-oxoglutarate + L-aspartate ⇌ L-glutamate + oxaloacetate in the peroxisome. aspartate transaminase (EC 2.6.1.1), encoded by YALI0B02178g or YALI0F29337g. PMID 9288922. KEGG R00355. Reaction included due to bidirectional BLAST with S. cerevisiae gene, added by getModelFromHomology
- 3-(4-hydroxyphenyl)pyruvate + L-glutamate → 2-oxoglutarate + L-tyrosine in the peroxisome. tyrosine transaminase (EC 2.6.1.1), encoded by YALI0B02178g or YALI0F29337g. KEGG R00734. Reaction included due to bidirectional BLAST with S. cerevisiae gene, added by getModelFromHomology
- 2-oxoglutarate + erythro-4-hydroxy-L-glutamic acid → 4-hydroxy-2-oxoglutarate + L-glutamate in the peroxisome. L-erythro-4-hydroxyglutamate:2-oxoglutarate aminotransferase (EC 2.6.1.1), encoded by YALI0B02178g or YALI0F29337g. Reaction included due to bidirectional BLAST with S. cerevisiae gene, added by getModelFromHomology
- nicotinamide ribose + phosphate → alpha-D-ribose 1-phosphate + H+ + nicotinamide in the cytoplasm. purine-nucleoside phosphorylase (EC 2.4.2.1, 2.4.2.28, 3.2.2.3), encoded by YALI0F03597g and YALI0B13420g and YALI0F30129g. PMID 17482543. Reaction included due to orthology and bidirectional BLAST with S. cerevisiae gene, added by getModelFromHomology
- O-succinyl-L-homoserine → 2-oxobutanoate + ammonium + succinate in the cytoplasm. O-succinylhomoserine lyase (elimination) (EC 2.5.1.48), encoded by YALI0C22088g or YALI0D17402g. Reaction curated by previous model reconstruction (iNL895, iYL619_PCP, etc.)
- L-serine → H2O + dehydroalanine in the cytoplasm. L-Serine hydro-lyase (EC 4.3.1.17), encoded by YALI0E10307g or YALI0B16214g. Reaction included from KEGG